# Cardiolipin Biosynthesis CL(10:0/13:0/i-14:0/a-21:0) (SMP0177293, PW178985)

Organism: Homo sapiens
Category: Metabolite Pathway / Metabolic

## Description
Cardiolipin (CL) is an important component of the inner mitochondrial membrane where it constitutes about 20% of the total lipid composition. It is essential for the optimal function of numerous enzymes that are involved in mitochondrial energy metabolism (Wikipedia). Cardiolipin biosynthesis occurs mainly in the mitochondria, but there also exists an alternative synthesis route for CDP-diacylglycerol that takes place in the endoplasmic reticulum. This second route may supplement this pathway. All membrane-localized enzymes are coloured dark green in the image. First, dihydroxyacetone phosphate (or glycerone phosphate) from glycolysis is used by the cytosolic enzyme glycerol-3-phosphate dehydrogenase [NAD(+)] to synthesize sn-glycerol 3-phosphate. Second, the mitochondrial outer membrane enzyme glycerol-3-phosphate acyltransferase esterifies an acyl-group to the sn-1 position of sn-glycerol 3-phosphate to form 1-acyl-sn-glycerol 3-phosphate (lysophosphatidic acid or LPA). Third, the enzyme 1-acyl-sn-glycerol-3-phosphate acyltransferase converts LPA into phosphatidic acid (PA or 1,2-diacyl-sn-glycerol 3-phosphate) by esterifying an acyl-group to the sn-2 position of the glycerol backbone. PA is then transferred to the inner mitochondrial membrane to continue cardiolipin synthesis. Fourth, magnesium-dependent phosphatidate cytidylyltransferase catalyzes the conversion of PA into CDP-diacylglycerol. Fifth, CDP-diacylglycerol--glycerol-3-phosphate 3-phosphatidyltransferase synthesizes phosphatidylglycerophosphate (PGP). Sixth, phosphatidylglycerophosphatase and protein-tyrosine phosphatase dephosphorylates PGP to form phosphatidylglycerol (PG). Last, cardiolipin synthase catalyzes the synthesis of cardiolipin by transferring a phosphatidyl group from a second CDP-diacylglycerol to PG. It requires a divalent metal cation cofactor.

## Reactions among these elements
1. Dihydroxyacetone phosphate + NADH => Glycerol 3-phosphate + NAD; catalysed by Glycerol-3-phosphate dehydrogenase [NAD(+)], cytoplasmic (GPD1)
2. Decanoyl-CoA + Glycerol 3-phosphate => Coenzyme A + LysoPA(10:0/0:0); catalysed by Glycerol-3-phosphate acyltransferase (GPAM), glycerol-3-phosphate acyltransferase
3. LysoPA(10:0/0:0) + Tridecanoyl-CoA => Coenzyme A + PA(10:0/13:0); catalysed by 1-Acyl-sn-glycerol-3-phosphate acyltransferase epsilon

## Proteins
Glycerol-3-phosphate dehydrogenase [NAD(+)], cytoplasmic (GPD1, P21695); 1-Acyl-sn-glycerol-3-phosphate acyltransferase epsilon (AGPAT5, Q9NUQ2); Phosphatidate cytidylyltransferase 2 (CDS2, O95674); CDP-diacylglycerol--glycerol-3-phosphate 3-phosphatidyltransferase, mitochondrial (PGS1, Q32NB8); Phosphatidylglycerophosphatase and protein-tyrosine phosphatase 1 (PTPMT1, Q8WUK0); Cardiolipin synthase (CRLS1, Q9UJA2); Glycerol-3-phosphate acyltransferase

## Genes in the diagram
GPAM

## Metabolites
CDP-DG(i-14:0/a-21:0); Coenzyme A; Cytidine monophosphate; Cytidine triphosphate; Decanoyl-CoA; Dihydroxyacetone phosphate; Glycerol 3-phosphate; Hydrogen Ion; LysoPA(10:0/0:0); NAD; NADH; PA(10:0/13:0); PG(16:0/16:0); Phosphate; Pyrophosphate; Tridecanoyl-CoA; Water

## References
PMID 16678169, PMID 21173190, PMID 22409430, PMID 18238778, PMID 16460752, PMID 24549054, PMID 7772607, PMID 14702039, PMID 17974005